D-Glutamine and D-glutamate metabolism in Neisseria subflava
Subsystem of 28449.59 (emmamglass/PATHGENN), a genome-scale metabolic model of Neisseria subflava. It holds 3 reactions and 4 genes.
The model file names no subsystems; reactions are grouped by the subsystem or pathway that their identifiers have in BiGG, VMH, KEGG or MetaCyc, so a group may be only a fragment of its pathway.
Identifiers like rto:RTO_14700 are KEGG genes, often of other species, which seem to stand in for this genome's matching genes.

1. UDP-N-acetylmuramate:L-alanine ligase (ADP-forming), EC 6.3.2.8
   UDP-MurNAc + ATP + L-Alanine -> UDP-N-acetylmuramoyl-L-alanine + ADP + Phosphate + H+  (cytosol)
   Genes: rto:RTO_14700 or nfv:FAH67_07920

2. UDP-N-acetylmuramoyl-L-alanine:D-glutamate ligase(ADP-forming), EC 6.3.2.9
   UDP-N-acetylmuramoyl-L-alanine + ATP + D-Glutamate -> UDP-N-acetylmuramoyl-L-alanyl-D-glutamate + ADP + Phosphate + H+  (cytosol)
   Genes: nsi:A6J88_02275

3. Glutamate Racemase, EC 5.1.1.3
   L-Glutamate <-> D-Glutamate  (cytosol)
   Genes: nsf:FAH66_06255